EcuniculiEC2 (maureencarey/paradigm): Peptide metabolism
Organism: an organism or community that the file does not name
8 reactions.
The model file names no subsystems; reactions are grouped by the subsystem or pathway that their identifiers have in BiGG, VMH, KEGG or MetaCyc, so a group may be only a fragment of its pathway.

reaction | equation | compartment | EC | gene rule | PMID
VALSERARGr: Metabolism (Formation/Degradation) of ValSerArg | 2 H2O + Valyl-Seryl-Arginine -> L-Arginine + L-Serine + L-Valine | cytoplasm | - | - | -
LEULEUTRPr: Metabolism (Formation/Degradation) of LeuLeuTrp | 2 H2O + Leucyl-Leucyl-Tryptophan -> 2 L-Leucine + L-Tryptophan | cytoplasm | - | - | -
THRASNTYRr: Metabolism (Formation/Degradation) of ThrAsntyr | 2 H2O + Threonyl-Asparaginyl-Tyrosine -> L-Asparagine + L-Threonine + L-Tyrosine | cytoplasm | - | - | -
CYSLEUTHRr: Metabolism (Formation/Degradation) of CysLeuThr | Cystyl-Leucyl-Threonine + 2 H2O -> L-Cysteine + L-Leucine + L-Threonine | cytoplasm | - | - | -
ILEARGILEr: Metabolism (Formation/Degradation) of IleArgIle | 2 H2O + Isoleucyl-Arginyl-Isoleucine -> L-Arginine + 2 L-Isoleucine | cytoplasm | - | - | -
GLNTYRLEUr: Metabolism (Formation/Degradation) of GlntyrLeu | Glutaminyl-Tyrosyl-Leucine + 2 H2O -> L-Glutamine + L-Leucine + L-Tyrosine | cytoplasm | - | - | -
VALLEUPHEr: Metabolism (Formation/Degradation) of ValLeuPhe | 2 H2O + Valyl-Leucyl-Phenylalanine -> L-Leucine + L-Phenylalanine + L-Valine | cytoplasm | - | - | -
ARGSERSERr: Metabolism (Formation/Degradation) of ArgSerSer | Arginyl-Seryl-Serine + 2 H2O -> L-Arginine + 2 L-Serine | cytoplasm | - | - | -